Organism: Rattus norvegicus
Category: Metabolic
Propagated by homology from PW022370

## Summary
A triglyceride (TG, triacylglycerol, TAG, or triacylglyceride) is an ester derived from glycerol and three fatty acids. Triglycerides are the main constituents of body fat in humans and other animals, as well as vegetable fat. They are also present in the blood to enable the bidirectional transference of adipose fat and blood glucose from the liver, and are a major component of human skin oils. (Wikipedia) De novo biosynthesis of triglycerides is also known as the phosphatidic acid pathway, and it is mainly associated with the liver and adipose tissue. All membrane-localized enzymes are coloured dark green in the image. First, dihydroxyacetone phosphate (or glycerone phosphate) from glycolysis is used by the cytosolic enzyme glycerol-3-phosphate dehydrogenase [NAD(+)] to synthesize sn-glycerol 3-phosphate. Second, the mitochondrial outer membrane enzyme glycerol-3-phosphate acyltransferase esterifies an acyl-group to the sn-1 position of sn-glycerol 3-phosphate to form 1-acyl-sn-glycerol 3-phosphate (lysophosphatidic acid or LPA). The next three steps are localized to the endoplasmic reticulum membrane. The enzyme 1-acyl-sn-glycerol-3-phosphate acyltransferase converts LPA into phosphatidic acid (1,2-diacyl-sn-glycerol 3-phosphate) by esterifying an acyl-group to the sn-2 position of the glycerol backbone. Next, magnesium-dependent phosphatidate phosphatase catalyzes the conversion of phosphatidic acid into diacylglycerol. Last, the enzyme diacylglycerol O-acyltransferase synthesizes triacylglycerol from diacylglycerol and a fatty acyl-CoA.

## Reactions among these elements
1. Dihydroxyacetone phosphate + NADH => Glycerol 3-phosphate + NAD; catalyst: Glycerol-3-phosphate dehydrogenase [NAD(+)], cytoplasmic
2. Palmitoleyl-CoA + Glycerol 3-phosphate => Coenzyme A + LysoPA(16:1(9Z)/0:0); catalyst: Glycerol-3-phosphate acyltransferase (Gpat2), glycerol-3-phosphate acyltransferase
3. LysoPA(16:1(9Z)/0:0) + Docosadienoyl-CoA => Coenzyme A + PA(16:1(9Z)/22:2(13Z,16Z)); catalyst: 1-Acyl-sn-glycerol-3-phosphate acyltransferase
4. PA(16:1(9Z)/22:2(13Z,16Z)) + Water => DG(16:1(9Z)/22:2(13Z,16Z)/0:0) + Phosphate; catalyst: Phosphatidate phosphatase
5. DG(16:1(9Z)/22:2(13Z,16Z)/0:0) + cis-Vaccenoyl-CoA => TG(16:1(9Z)/22:2(13Z,16Z)/18:1(11Z)) + Coenzyme A; catalyst: Diacylglycerol O-acyltransferase

## Proteins
Glycerol-3-phosphate dehydrogenase [NAD(+)], cytoplasmic (Gpd1, Q5I0F4)

## Metabolites
cis-Vaccenoyl-CoA; Coenzyme A; DG(16:1(9Z)/22:2(13Z,16Z)/0:0); Dihydroxyacetone phosphate; Docosadienoyl-CoA; Glycerol 3-phosphate; Hydrogen Ion; LysoPA(16:1(9Z)/0:0); NAD; NADH; PA(16:1(9Z)/22:2(13Z,16Z)); Palmitoleyl-CoA; Phosphate; TG(16:1(9Z)/22:2(13Z,16Z)/18:1(11Z)); Water

Pathway: De Novo Triacylglycerol Biosynthesis TG(16:1(9Z)/22:2(13Z,16Z)/18:1(11Z)) (PW172552)